# Cardiolipin Biosynthesis CL(12:0/15:0/a-17:0/25:0) (SMP0190482)

Organism: Homo sapiens
Category: Metabolite Pathway / Metabolic

## Summary
Cardiolipin (CL) is an important component of the inner mitochondrial membrane where it constitutes about 20% of the total lipid composition. It is essential for the optimal function of numerous enzymes that are involved in mitochondrial energy metabolism (Wikipedia). Cardiolipin biosynthesis occurs mainly in the mitochondria, but there also exists an alternative synthesis route for CDP-diacylglycerol that takes place in the endoplasmic reticulum. This second route may supplement this pathway. All membrane-localized enzymes are coloured dark green in the image. First, dihydroxyacetone phosphate (or glycerone phosphate) from glycolysis is used by the cytosolic enzyme glycerol-3-phosphate dehydrogenase [NAD(+)] to synthesize sn-glycerol 3-phosphate. Second, the mitochondrial outer membrane enzyme glycerol-3-phosphate acyltransferase esterifies an acyl-group to the sn-1 position of sn-glycerol 3-phosphate to form 1-acyl-sn-glycerol 3-phosphate (lysophosphatidic acid or LPA). Third, the enzyme 1-acyl-sn-glycerol-3-phosphate acyltransferase converts LPA into phosphatidic acid (PA or 1,2-diacyl-sn-glycerol 3-phosphate) by esterifying an acyl-group to the sn-2 position of the glycerol backbone. PA is then transferred to the inner mitochondrial membrane to continue cardiolipin synthesis. Fourth, magnesium-dependent phosphatidate cytidylyltransferase catalyzes the conversion of PA into CDP-diacylglycerol. Fifth, CDP-diacylglycerol--glycerol-3-phosphate 3-phosphatidyltransferase synthesizes phosphatidylglycerophosphate (PGP). Sixth, phosphatidylglycerophosphatase and protein-tyrosine phosphatase dephosphorylates PGP to form phosphatidylglycerol (PG). Last, cardiolipin synthase catalyzes the synthesis of cardiolipin by transferring a phosphatidyl group from a second CDP-diacylglycerol to PG. It requires a divalent metal cation cofactor.

## Proteins
Glycerol-3-phosphate dehydrogenase [NAD(+)], cytoplasmic (GPD1, P21695); 1-Acyl-sn-glycerol-3-phosphate acyltransferase epsilon (AGPAT5, Q9NUQ2); Phosphatidate cytidylyltransferase 2 (CDS2, O95674); CDP-diacylglycerol--glycerol-3-phosphate 3-phosphatidyltransferase, mitochondrial (PGS1, Q32NB8); Phosphatidylglycerophosphatase and protein-tyrosine phosphatase 1 (PTPMT1, Q8WUK0); Glycerol-3-phosphate acyltransferase

## Genes in the diagram
GPAM

## Metabolites
CDP-DG(12:0/15:0); Coenzyme A; Cytidine monophosphate; Cytidine triphosphate; Dihydroxyacetone phosphate; Glycerol 3-phosphate; Hydrogen Ion; Lauroyl-CoA; LysoPA(12:0/0:0); NAD; NADH; PA(12:0/15:0); Pentadecanoyl-CoA; PG(16:0/16:0); PGP(12:0/15:0); Phosphate; Pyrophosphate; Water

## Reactions among these elements
1. Dihydroxyacetone phosphate + NADH => Glycerol 3-phosphate + NAD; catalyst: Glycerol-3-phosphate dehydrogenase [NAD(+)], cytoplasmic (GPD1)
2. Lauroyl-CoA + Glycerol 3-phosphate => Coenzyme A + LysoPA(12:0/0:0); catalyst: Glycerol-3-phosphate acyltransferase (GPAM), glycerol-3-phosphate acyltransferase

## References
PMID 16678169, PMID 21173190, PMID 22409430, PMID 18238778, PMID 24549054, PMID 7772607, PMID 14702039, PMID 17974005